poly(ribitol phosphate) wall teichoic acid biosynthesis I (B. subtilis) in Lactobacillus ultunensis DSM 16047
Subsystem of Generated by homology with MetaCyc database (JunGeng/Microbiota-D3), a genome-scale metabolic model of Lactobacillus ultunensis DSM 16047. It holds 7 reactions and 10 genes.

1. glycerol-3-phosphate cytidylyltransferase, EC 2.7.7.39
   CTP + sn-glycerol 3-phosphate + H+ → CDP-glycerol + diphosphate  (system)
   Genes: WP_007125083.1

2. polyisoprenyl-teichoic acid--peptidoglycan teichoic acid transferase
   ditrans,octacis-undecaprenyldiphospho-[(N-acetyl-beta-D-glucosaminyl)-(1,4)-]-N-acetyl-alpha-D-muramoyl-L-alanyl-gamma-D-glutamyl-meso-2,6-diaminopimeloyl-D-alanyl-D-alanine + 4-O-[4-O-(D-alanyl)-2-O-(beta-D-glucosyl)-ribityl]n-(ribityl)-(2R)-glycerophospho]-N-acetyl-beta-D-mannosaminyl-(1->4)-N-acetyl-alpha-D-glucosaminyl-diphospho-ditrans,octacis-undecaprenol + H2O → di-trans,octa-cis-undecaprenyl phosphate + 2 H+ + Rbo-P-Teichoic-Bacillus-peptidoglycan + di-trans,octa-cis-undecaprenyl diphosphate  (system)
   Genes: WP_007126070.1 or WP_007126094.1 or WP_007126957.1 or WP_040530075.1

3. undecaprenyl-phosphate N-acetylglucosaminyl 1-phosphate transferase;UDP-N-acetylglucosaminemdashundecaprenyl-phosphate N-acetylglucosaminephosphotransferase, EC 2.7.8.33
   di-trans,octa-cis-undecaprenyl phosphate + UDP-N-acetyl-alpha-D-glucosamine → N-acetyl-alpha-D-glucosaminyldiphospho-ditrans,octacis-undecaprenol + UMP  (system)
   Genes: WP_007125233.1

4. N-acetylglucosaminyldiphosphoundecaprenol N-acetyl-beta-D-mannosaminyltransferase;UDP-N-acetylmannosamine transferase, EC 2.4.1.187
   N-acetyl-alpha-D-glucosaminyldiphospho-ditrans,octacis-undecaprenol + UDP-N-acetyl-alpha-D-mannosamine → ManNAc-GlcNAc-PP-undecaprenol + H+ + UDP  (system)
   Genes: WP_007125084.1

5. UDP-N-acetylglucosamine 2-epimerase;UDP-N-acetyl glucosamine 2-epimerase, EC 5.1.3.14
   UDP-N-acetyl-alpha-D-glucosamine ⇌ UDP-N-acetyl-alpha-D-mannosamine  (system)
   Genes: WP_007127153.1

6. D-alanine carrier protein:PG D-alanyltransferase
   D-Ala-DltC + L-1-PHOSPHATIDYL-GLYCEROL → 1-Phosphatidyl-2-O-D-Ala-Glycerol + ACP  (system)
   Genes: WP_007125918.1

7. D-alanine--[D-alanyl carrier protein] ligase;D-alanine--[D-alanine carrier protein] ligase, EC 6.2.1.54
   ATP + D-alanine + ACP → AMP + D-Ala-DltC + diphosphate  (system)
   Genes: WP_007125915.1